1048264.3 (emmamglass/PATHGENN): Phenylalanine, tyrosine and tryptophan biosynthesis
Organism: Streptococcus pyogenes HKU QMH11M0907901
14 reactions and 18 genes.
The model file names no subsystems; reactions are grouped by the subsystem or pathway that their identifiers have in BiGG, VMH, KEGG or MetaCyc, so a group may be only a fragment of its pathway.
Identifiers like spy:SPy_1584 are KEGG genes, often of other species, which seem to stand in for this genome's matching genes.

1. Shikimate 5-Dehydrogenase, EC 1.1.1.25, 1.1.1.282
   Shikimate + NADP ⇌ NADPH + 3-Dehydroshikimate + H+  (cytosol)
   Genes: spy:SPy_1584 or spm:spyM18_0600

2. 3-DEHYDROQUINATE-DEHYDRATASE-RXN, EC 4.2.1.10
   5-Dehydroquinate ⇌ H2O + 3-Dehydroshikimate  (cytosol)
   Genes: spy:SPy_0809

3. L-Arogenate hydro-lyase (decarboxylating), EC 4.2.1.51, 4.2.1.91
   Pretyrosine + H+ → L-Phenylalanine + H2O + CO2  (cytosol)
   Genes: vow:A9237_17550 or amim:MIM_c06300 or mpri:MP3633_1170 or ipo:Ilyop_1568 or pge:LG71_10090

4. Dahpsyn-Rxn.N, EC 2.5.1.54, 4.1.2.15
   H2O + Phosphoenolpyruvate + D-Erythrose4-phosphate → DAHP + Phosphate  (cytosol)
   Genes: spy:SPy_1576

5. 3-Dehydroquinate-Synthase-Rxn.D, EC 4.2.3.4
   DAHP → 5-Dehydroquinate + Phosphate  (cytosol)
   Genes: spj:MGAS2096_Spy1317

6. ATP:shikimate 3-phosphotransferase, EC 2.7.1.71
   ATP + Shikimate ⇌ 3-phosphoshikimate + ADP + H+  (cytosol)
   Genes: sph:MGAS10270_Spy1157

7. 3-Phosphoshikimate 1-Carboxyvinyltransferase, EC 2.5.1.19
   Phosphoenolpyruvate + 3-phosphoshikimate → Phosphate + 5-O--1-Carboxyvinyl-3-phosphoshikimate  (cytosol)
   Genes: spj:MGAS2096_Spy1163

8. Chorismate Synthase, EC 4.2.3.5
   5-O--1-Carboxyvinyl-3-phosphoshikimate → Phosphate + Chorismate  (cytosol)
   Genes: spi:MGAS10750_Spy0712

9. Chorismate Mutase, EC 5.4.99.5
   Chorismate → Prephenate  (cytosol)
   Genes: spj:MGAS2096_Spy0610

10. Prephenate Dehydratase, EC 4.2.1.51, 4.2.1.91
   Prephenate + H+ → Phenylpyruvate + H2O + CO2  (cytosol)
   Genes: vow:A9237_17550 or amim:MIM_c06300 or mpri:MP3633_1170 or ipo:Ilyop_1568 or pge:LG71_10090

11. L-arogenate:2-oxoglutarate aminotransferase, EC 2.6.1.57, 2.6.1.78
   Oxaloacetate + Pretyrosine ⇌ L-Aspartate + Prephenate  (cytosol)
   Genes: mdv:C5Q96_00430

12. ANS, EC 4.1.3.27
   L-Glutamine + Chorismate → Pyruvate + L-Glutamate + H+ + Anthranilate  (cytosol)
   Genes: sen:SACE_5354 or spj:MGAS2096_Spy1725

13. ANPRT, EC 2.4.2.18
   Anthranilate + PRPP → N-5-phosphoribosyl-anthranilate + PPi + H+  (cytosol)
   Genes: daa:AKL17_1428

14. Chorismate Pyruvate-Lyase (Amino-Accepting; Anthranilate-Forming), EC 4.1.3.27
   NH3 + Chorismate → H2O + Pyruvate + H+ + Anthranilate  (cytosol)
   Genes: sen:SACE_5354 or spj:MGAS2096_Spy1725